One subsystem of modelKMX_BGL (edkerk/pcSecYeastSpecies), a genome-scale metabolic model of an organism or community that the file does not name: 21465 reactions and 269 genes (part 4 of 97).
The model file names no subsystems; reactions are grouped by the subsystem or pathway that their identifiers have in BiGG, VMH, KEGG or MetaCyc, so a group may be only a fragment of its pathway.

435. KLMA 10689 GPI G6 M9 ERAD misfold sec Kar2p complex
   7 H2O[endoplasmic reticulum] + 7 ATP [endoplasmic reticulum] + KLMA_10689_GPI_G6_M9 [endoplasmic reticulum] => 7 H+[endoplasmic reticulum] + 7 phosphate [endoplasmic reticulum] + 7 ADP [endoplasmic reticulum] + KLMA_10689_GPI_G6_M9_misf [endoplasmic reticulum]

436. KLMA_10710_ERNG_NG_OSTC_complex ER N-glycosylation
   5 Glucose(3)Mannose(9)GlucoseNAc(2)-PP-dolichol [endoplasmic reticulum] + KLMA_10710 [endoplasmic reticulum] => 5 dolichyl phosphate[endoplasmic reticulum] + KLMA_10710_G3M9 [endoplasmic reticulum]

437. KLMA_10710_ERNG_FLI_NG_Cwh41p_complex ER Glycan trimming I
   5 H2O[endoplasmic reticulum] + KLMA_10710_G3M9 [endoplasmic reticulum] => 5 D-glucose[endoplasmic reticulum] + KLMA_10710_G2M9 [endoplasmic reticulum]

438. KLMA_10710_ERNG_FLII_NG_Rot2p_complex ER Glycan trimming II
   5 H2O[endoplasmic reticulum] + KLMA_10710_G2M9 [endoplasmic reticulum] => 5 D-glucose[endoplasmic reticulum] + KLMA_10710_G1M9 [endoplasmic reticulum]

439. KLMA_10710_ERNG_FLIII_NG_Rot2p_complex ER Glycan trimming III
   5 H2O[endoplasmic reticulum] + KLMA_10710_G1M9 [endoplasmic reticulum] => 5 D-glucose[endoplasmic reticulum] + KLMA_10710_M9 [endoplasmic reticulum]

440. KLMA_10710_ERNG_FLIV_NG_Mns1p_complex ER demanosylation I
   5 H2O[endoplasmic reticulum] + KLMA_10710_M9 [endoplasmic reticulum] => 5 D-mannose [endoplasmic reticulum] + KLMA_10710_M8 [endoplasmic reticulum]

441. KLMA_10710_M8_COPII_TransM_ERGL1B_sec_Sec12p_Sar1p_Sec23p_Sec24p_Bet1p_Bos1p_complex Pre budding complex forming for soluble proteins
   H2O[endoplasmic reticulum] + GTP [endoplasmic reticulum] + KLMA_10710_M8 [endoplasmic reticulum] => H+[endoplasmic reticulum] + GDP [endoplasmic reticulum] + phosphate [endoplasmic reticulum] + KLMA_10710_M8_COP_coated [endoplasmic reticulum]

442. KLMA_10710_M8_COPII_common_ERGLA_Sec12p_Sar1p_Sec23p_Sec24p_Erv29p COPII formation
   KLMA_10710_M8_COP_coated [endoplasmic reticulum] => KLMA 10710 M8 COP coated [cytoplasm]

443. KLMA_10710_M8_COPII_common_ERGLA_Ypt1p_Uso1p_bug1p_Bet3p_Bet5p_Trs20p_Trs23p_Trs31p_Trs33p COPII fusion
   H2O [cytoplasm] + GTP [cytoplasm] + KLMA 10710 M8 COP coated [cytoplasm] => H+ [cytoplasm] + phosphate [cytoplasm] + GDP [cytoplasm] + KLMA 10710 M8[Golgi] [Golgi]

444. KLMA 10710 M9 ERAD misfold sec Kar2p complex
   30 H2O[endoplasmic reticulum] + 30 ATP [endoplasmic reticulum] + KLMA_10710_M9 [endoplasmic reticulum] => 30 H+[endoplasmic reticulum] + 30 phosphate [endoplasmic reticulum] + 30 ADP [endoplasmic reticulum] + KLMA_10710_M9_misf [endoplasmic reticulum]

445. KLMA_10762_ERNG_NG_OSTC_complex ER N-glycosylation
   2 Glucose(3)Mannose(9)GlucoseNAc(2)-PP-dolichol [endoplasmic reticulum] + KLMA_10762 [endoplasmic reticulum] => 2 dolichyl phosphate[endoplasmic reticulum] + KLMA_10762_G3M9 [endoplasmic reticulum]

446. KLMA_10762_ERNG_FLI_NG_Cwh41p_complex ER Glycan trimming I
   2 H2O[endoplasmic reticulum] + KLMA_10762_G3M9 [endoplasmic reticulum] => 2 D-glucose[endoplasmic reticulum] + KLMA_10762_G2M9 [endoplasmic reticulum]

447. KLMA_10762_ERNG_FLII_NG_Rot2p_complex ER Glycan trimming II
   2 H2O[endoplasmic reticulum] + KLMA_10762_G2M9 [endoplasmic reticulum] => 2 D-glucose[endoplasmic reticulum] + KLMA_10762_G1M9 [endoplasmic reticulum]

448. KLMA_10762_ERNG_FLIII_NG_Rot2p_complex ER Glycan trimming III
   2 H2O[endoplasmic reticulum] + KLMA_10762_G1M9 [endoplasmic reticulum] => 2 D-glucose[endoplasmic reticulum] + KLMA_10762_M9 [endoplasmic reticulum]

449. KLMA_10762_ERNG_FLIV_NG_Mns1p_complex ER demanosylation I
   2 H2O[endoplasmic reticulum] + KLMA_10762_M9 [endoplasmic reticulum] => 2 D-mannose [endoplasmic reticulum] + KLMA_10762_M8 [endoplasmic reticulum]

450. KLMA_10762_M8_COPII_TransM_ERGL1B_sec_Sec12p_Sar1p_Sec23p_Sec24p_Bet1p_Bos1p_complex Pre budding complex forming for soluble proteins
   H2O[endoplasmic reticulum] + GTP [endoplasmic reticulum] + KLMA_10762_M8 [endoplasmic reticulum] => H+[endoplasmic reticulum] + GDP [endoplasmic reticulum] + phosphate [endoplasmic reticulum] + KLMA_10762_M8_COP_coated [endoplasmic reticulum]

451. KLMA_10762_M8_COPII_common_ERGLA_Sec12p_Sar1p_Sec23p_Sec24p_Erv29p COPII formation
   KLMA_10762_M8_COP_coated [endoplasmic reticulum] => KLMA 10762 M8 COP coated [cytoplasm]

452. KLMA_10762_M8_COPII_common_ERGLA_Ypt1p_Uso1p_bug1p_Bet3p_Bet5p_Trs20p_Trs23p_Trs31p_Trs33p COPII fusion
   H2O [cytoplasm] + GTP [cytoplasm] + KLMA 10762 M8 COP coated [cytoplasm] => H+ [cytoplasm] + phosphate [cytoplasm] + GDP [cytoplasm] + KLMA 10762 M8[Golgi] [Golgi]

453. KLMA 10762 M9 ERAD misfold sec Kar2p complex
   7 H2O[endoplasmic reticulum] + 7 ATP [endoplasmic reticulum] + KLMA_10762_M9 [endoplasmic reticulum] => 7 H+[endoplasmic reticulum] + 7 phosphate [endoplasmic reticulum] + 7 ADP [endoplasmic reticulum] + KLMA_10762_M9_misf [endoplasmic reticulum]

454. KLMA_10787_DSB_OG_M1_ERNG_NG_OSTC_complex ER N-glycosylation
   4 Glucose(3)Mannose(9)GlucoseNAc(2)-PP-dolichol [endoplasmic reticulum] + KLMA_10787_DSB_OG_M1 [endoplasmic reticulum] => 4 dolichyl phosphate[endoplasmic reticulum] + KLMA_10787_DSB_OG_M1_G3M9 [endoplasmic reticulum]

455. KLMA_10787_DSB_OG_M1_ERNG_FLI_NG_Cwh41p_complex ER Glycan trimming I
   4 H2O[endoplasmic reticulum] + KLMA_10787_DSB_OG_M1_G3M9 [endoplasmic reticulum] => 4 D-glucose[endoplasmic reticulum] + KLMA_10787_DSB_OG_M1_G2M9 [endoplasmic reticulum]

456. KLMA_10787_DSB_OG_M1_ERNG_FLII_NG_Rot2p_complex ER Glycan trimming II
   4 H2O[endoplasmic reticulum] + KLMA_10787_DSB_OG_M1_G2M9 [endoplasmic reticulum] => 4 D-glucose[endoplasmic reticulum] + KLMA_10787_DSB_OG_M1_G1M9 [endoplasmic reticulum]

457. KLMA_10787_DSB_OG_M1_ERNG_FLIII_NG_Rot2p_complex ER Glycan trimming III
   4 H2O[endoplasmic reticulum] + KLMA_10787_DSB_OG_M1_G1M9 [endoplasmic reticulum] => 4 D-glucose[endoplasmic reticulum] + KLMA_10787_DSB_OG_M1_M9 [endoplasmic reticulum]

458. KLMA_10787_DSB_OG_M1_ERNG_FLIV_NG_Mns1p_complex ER demanosylation I
   4 H2O[endoplasmic reticulum] + KLMA_10787_DSB_OG_M1_M9 [endoplasmic reticulum] => 4 D-mannose [endoplasmic reticulum] + KLMA_10787_DSB_OG_M1_M8 [endoplasmic reticulum]

459. KLMA_10787_DSB_OG_M1_M8_s_COPII_normal_ERGL1A_sec_Sec12p_Sar1p_Sec23p_Sec24p_Erv29p_Bet1p_Bos1p_complex Pre budding complex forming for soluble proteins
   H2O[endoplasmic reticulum] + GTP [endoplasmic reticulum] + KLMA_10787_DSB_OG_M1_M8 [endoplasmic reticulum] => H+[endoplasmic reticulum] + GDP [endoplasmic reticulum] + phosphate [endoplasmic reticulum] + KLMA_10787_DSB_OG_M1_M8_COP_coated [endoplasmic reticulum]

460. KLMA_10787_DSB_OG_M1_M8_COPII_common_ERGLA_Sec12p_Sar1p_Sec23p_Sec24p_Erv29p COPII formation
   KLMA_10787_DSB_OG_M1_M8_COP_coated [endoplasmic reticulum] => KLMA 10787 DSB OG M1 M8 COP coated [cytoplasm]

461. KLMA_10787_DSB_OG_M1_M8_COPII_common_ERGLA_Ypt1p_Uso1p_bug1p_Bet3p_Bet5p_Trs20p_Trs23p_Trs31p_Trs33p COPII fusion
   H2O [cytoplasm] + GTP [cytoplasm] + KLMA 10787 DSB OG M1 M8 COP coated [cytoplasm] => H+ [cytoplasm] + phosphate [cytoplasm] + GDP [cytoplasm] + KLMA 10787 DSB OG M1 M8[Golgi] [Golgi]

462. KLMA 10787 DSB OG M1 M9 ERAD misfold sec Kar2p complex
   12 H2O[endoplasmic reticulum] + 12 ATP [endoplasmic reticulum] + KLMA_10787_DSB_OG_M1_M9 [endoplasmic reticulum] => 12 H+[endoplasmic reticulum] + 12 phosphate [endoplasmic reticulum] + 12 ADP [endoplasmic reticulum] + KLMA_10787_DSB_OG_M1_M9_misf [endoplasmic reticulum]

463. KLMA 10787 DSB OG M1 M9 cycle accumulation sec pdi1p ero1p complex
   10 oxygen[endoplasmic reticulum] + 20 glutathione [endoplasmic reticulum] + KLMA_10787_DSB_OG_M1_M9_misf [endoplasmic reticulum] => 10 glutathione disulfide [endoplasmic reticulum] + 10 hydrogen peroxide [endoplasmic reticulum] + KLMA_10787_DSB_OG_M1_M9_misf2 [endoplasmic reticulum]

464. KLMA 10787 DSB OG M1 M9 cycle accumulation sec acc kar2p complex
   120 H2O[endoplasmic reticulum] + 120 ATP [endoplasmic reticulum] + KLMA_10787_DSB_OG_M1_M9_misf2 [endoplasmic reticulum] => 120 H+[endoplasmic reticulum] + 120 phosphate [endoplasmic reticulum] + 120 ADP [endoplasmic reticulum] + KLMA_10787_DSB_OG_M1_M9_misfolding_acc [endoplasmic reticulum]

465. transport GSSG from c to er
   glutathione disulfide [cytoplasm] <=> glutathione disulfide [endoplasmic reticulum]

466. KLMA_10811_ERNG_NG_OSTC_complex ER N-glycosylation
   3 Glucose(3)Mannose(9)GlucoseNAc(2)-PP-dolichol [endoplasmic reticulum] + KLMA_10811 [endoplasmic reticulum] => 3 dolichyl phosphate[endoplasmic reticulum] + KLMA_10811_G3M9 [endoplasmic reticulum]

467. KLMA_10811_ERNG_FLI_NG_Cwh41p_complex ER Glycan trimming I
   3 H2O[endoplasmic reticulum] + KLMA_10811_G3M9 [endoplasmic reticulum] => 3 D-glucose[endoplasmic reticulum] + KLMA_10811_G2M9 [endoplasmic reticulum]

468. KLMA_10811_ERNG_FLII_NG_Rot2p_complex ER Glycan trimming II
   3 H2O[endoplasmic reticulum] + KLMA_10811_G2M9 [endoplasmic reticulum] => 3 D-glucose[endoplasmic reticulum] + KLMA_10811_G1M9 [endoplasmic reticulum]

469. KLMA_10811_ERNG_FLIII_NG_Rot2p_complex ER Glycan trimming III
   3 H2O[endoplasmic reticulum] + KLMA_10811_G1M9 [endoplasmic reticulum] => 3 D-glucose[endoplasmic reticulum] + KLMA_10811_M9 [endoplasmic reticulum]

470. KLMA_10811_ERNG_FLIV_NG_Mns1p_complex ER demanosylation I
   3 H2O[endoplasmic reticulum] + KLMA_10811_M9 [endoplasmic reticulum] => 3 D-mannose [endoplasmic reticulum] + KLMA_10811_M8 [endoplasmic reticulum]

471. KLMA_10811_M8_COPII_TransM_ERGL1B_sec_Sec12p_Sar1p_Sec23p_Sec24p_Bet1p_Bos1p_complex Pre budding complex forming for soluble proteins
   H2O[endoplasmic reticulum] + GTP [endoplasmic reticulum] + KLMA_10811_M8 [endoplasmic reticulum] => H+[endoplasmic reticulum] + GDP [endoplasmic reticulum] + phosphate [endoplasmic reticulum] + KLMA_10811_M8_COP_coated [endoplasmic reticulum]

472. KLMA_10811_M8_COPII_common_ERGLA_Sec12p_Sar1p_Sec23p_Sec24p_Erv29p COPII formation
   KLMA_10811_M8_COP_coated [endoplasmic reticulum] => KLMA 10811 M8 COP coated [cytoplasm]

473. KLMA_10811_M8_COPII_common_ERGLA_Ypt1p_Uso1p_bug1p_Bet3p_Bet5p_Trs20p_Trs23p_Trs31p_Trs33p COPII fusion
   H2O [cytoplasm] + GTP [cytoplasm] + KLMA 10811 M8 COP coated [cytoplasm] => H+ [cytoplasm] + phosphate [cytoplasm] + GDP [cytoplasm] + KLMA 10811 M8[Golgi] [Golgi]

474. KLMA 10811 M9 ERAD misfold sec Kar2p complex
   5 H2O[endoplasmic reticulum] + 5 ATP [endoplasmic reticulum] + KLMA_10811_M9 [endoplasmic reticulum] => 5 H+[endoplasmic reticulum] + 5 phosphate [endoplasmic reticulum] + 5 ADP [endoplasmic reticulum] + KLMA_10811_M9_misf [endoplasmic reticulum]

475. KLMA_10831_ERNG_NG_OSTC_complex ER N-glycosylation
   5 Glucose(3)Mannose(9)GlucoseNAc(2)-PP-dolichol [endoplasmic reticulum] + KLMA_10831 [endoplasmic reticulum] => 5 dolichyl phosphate[endoplasmic reticulum] + KLMA_10831_G3M9 [endoplasmic reticulum]

476. KLMA_10831_ERNG_FLI_NG_Cwh41p_complex ER Glycan trimming I
   5 H2O[endoplasmic reticulum] + KLMA_10831_G3M9 [endoplasmic reticulum] => 5 D-glucose[endoplasmic reticulum] + KLMA_10831_G2M9 [endoplasmic reticulum]

477. KLMA_10831_ERNG_FLII_NG_Rot2p_complex ER Glycan trimming II
   5 H2O[endoplasmic reticulum] + KLMA_10831_G2M9 [endoplasmic reticulum] => 5 D-glucose[endoplasmic reticulum] + KLMA_10831_G1M9 [endoplasmic reticulum]

478. KLMA_10831_ERNG_FLIII_NG_Rot2p_complex ER Glycan trimming III
   5 H2O[endoplasmic reticulum] + KLMA_10831_G1M9 [endoplasmic reticulum] => 5 D-glucose[endoplasmic reticulum] + KLMA_10831_M9 [endoplasmic reticulum]

479. KLMA_10831_ERNG_FLIV_NG_Mns1p_complex ER demanosylation I
   5 H2O[endoplasmic reticulum] + KLMA_10831_M9 [endoplasmic reticulum] => 5 D-mannose [endoplasmic reticulum] + KLMA_10831_M8 [endoplasmic reticulum]

480. KLMA_10831_M8_COPII_TransM_ERGL1B_sec_Sec12p_Sar1p_Sec23p_Sec24p_Bet1p_Bos1p_complex Pre budding complex forming for soluble proteins
   H2O[endoplasmic reticulum] + GTP [endoplasmic reticulum] + KLMA_10831_M8 [endoplasmic reticulum] => H+[endoplasmic reticulum] + GDP [endoplasmic reticulum] + phosphate [endoplasmic reticulum] + KLMA_10831_M8_COP_coated [endoplasmic reticulum]

481. KLMA_10831_M8_COPII_common_ERGLA_Sec12p_Sar1p_Sec23p_Sec24p_Erv29p COPII formation
   KLMA_10831_M8_COP_coated [endoplasmic reticulum] => KLMA 10831 M8 COP coated [cytoplasm]

482. KLMA_10831_M8_COPII_common_ERGLA_Ypt1p_Uso1p_bug1p_Bet3p_Bet5p_Trs20p_Trs23p_Trs31p_Trs33p COPII fusion
   H2O [cytoplasm] + GTP [cytoplasm] + KLMA 10831 M8 COP coated [cytoplasm] => H+ [cytoplasm] + phosphate [cytoplasm] + GDP [cytoplasm] + KLMA 10831 M8[Golgi] [Golgi]

483. KLMA 10831 M9 ERAD misfold sec Kar2p complex
   14 H2O[endoplasmic reticulum] + 14 ATP [endoplasmic reticulum] + KLMA_10831_M9 [endoplasmic reticulum] => 14 H+[endoplasmic reticulum] + 14 phosphate [endoplasmic reticulum] + 14 ADP [endoplasmic reticulum] + KLMA_10831_M9_misf [endoplasmic reticulum]

484. KLMA_10834_DSB_ERNG_NG_OSTC_complex ER N-glycosylation
   5 Glucose(3)Mannose(9)GlucoseNAc(2)-PP-dolichol [endoplasmic reticulum] + KLMA_10834_DSB [endoplasmic reticulum] => 5 dolichyl phosphate[endoplasmic reticulum] + KLMA_10834_DSB_G3M9 [endoplasmic reticulum]

485. KLMA_10834_DSB_ERNG_FLI_NG_Cwh41p_complex ER Glycan trimming I
   5 H2O[endoplasmic reticulum] + KLMA_10834_DSB_G3M9 [endoplasmic reticulum] => 5 D-glucose[endoplasmic reticulum] + KLMA_10834_DSB_G2M9 [endoplasmic reticulum]

486. KLMA_10834_DSB_ERNG_FLII_NG_Rot2p_complex ER Glycan trimming II
   5 H2O[endoplasmic reticulum] + KLMA_10834_DSB_G2M9 [endoplasmic reticulum] => 5 D-glucose[endoplasmic reticulum] + KLMA_10834_DSB_G1M9 [endoplasmic reticulum]

487. KLMA_10834_DSB_ERNG_FLIII_NG_Rot2p_complex ER Glycan trimming III
   5 H2O[endoplasmic reticulum] + KLMA_10834_DSB_G1M9 [endoplasmic reticulum] => 5 D-glucose[endoplasmic reticulum] + KLMA_10834_DSB_M9 [endoplasmic reticulum]

488. KLMA_10834_DSB_ERNG_FLIV_NG_Mns1p_complex ER demanosylation I
   5 H2O[endoplasmic reticulum] + KLMA_10834_DSB_M9 [endoplasmic reticulum] => 5 D-mannose [endoplasmic reticulum] + KLMA_10834_DSB_M8 [endoplasmic reticulum]

489. KLMA_10834_DSB_M8_s_COPII_normal_ERGL1A_sec_Sec12p_Sar1p_Sec23p_Sec24p_Erv29p_Bet1p_Bos1p_complex Pre budding complex forming for soluble proteins
   H2O[endoplasmic reticulum] + GTP [endoplasmic reticulum] + KLMA_10834_DSB_M8 [endoplasmic reticulum] => H+[endoplasmic reticulum] + GDP [endoplasmic reticulum] + phosphate [endoplasmic reticulum] + KLMA_10834_DSB_M8_COP_coated [endoplasmic reticulum]

490. KLMA_10834_DSB_M8_COPII_common_ERGLA_Sec12p_Sar1p_Sec23p_Sec24p_Erv29p COPII formation
   KLMA_10834_DSB_M8_COP_coated [endoplasmic reticulum] => KLMA 10834 DSB M8 COP coated [cytoplasm]

491. KLMA_10834_DSB_M8_COPII_common_ERGLA_Ypt1p_Uso1p_bug1p_Bet3p_Bet5p_Trs20p_Trs23p_Trs31p_Trs33p COPII fusion
   H2O [cytoplasm] + GTP [cytoplasm] + KLMA 10834 DSB M8 COP coated [cytoplasm] => H+ [cytoplasm] + phosphate [cytoplasm] + GDP [cytoplasm] + KLMA 10834 DSB M8[Golgi] [Golgi]

492. KLMA 10834 DSB M9 ERAD misfold sec Kar2p complex
   12 H2O[endoplasmic reticulum] + 12 ATP [endoplasmic reticulum] + KLMA_10834_DSB_M9 [endoplasmic reticulum] => 12 H+[endoplasmic reticulum] + 12 phosphate [endoplasmic reticulum] + 12 ADP [endoplasmic reticulum] + KLMA_10834_DSB_M9_misf [endoplasmic reticulum]

493. KLMA 10834 DSB M9 ERAD2A sec Pdi1p complex
   2 glutathione [endoplasmic reticulum] + KLMA_10834_DSB_M9_misf [endoplasmic reticulum] => 2 H+[endoplasmic reticulum] + glutathione disulfide [endoplasmic reticulum] + KLMA_10834_DSB_M9_misf_G1 [endoplasmic reticulum]

494. KLMA_10834_DSB_M9_ER demanosylation_s_ERAD3A_sec_Mns1p_complex
   5 H2O[endoplasmic reticulum] + KLMA_10834_DSB_M9_misf_G1 [endoplasmic reticulum] => 5 D-mannose [endoplasmic reticulum] + KLMA_10834_DSB_M9_misf_G2 [endoplasmic reticulum]

495. KLMA_10834_DSB_M9_ERNG_FL_NG_Htm1p_Pdi1P complex ER demanosylation
   5 H2O[endoplasmic reticulum] + KLMA_10834_DSB_M9_misf_G2 [endoplasmic reticulum] => 5 D-mannose [endoplasmic reticulum] + KLMA_10834_DSB_M9_misf_G3 [endoplasmic reticulum]

496. KLMA 10834 DSB M9 cycle accumulation sec pdi1p ero1p complex
   10 oxygen[endoplasmic reticulum] + 20 glutathione [endoplasmic reticulum] + KLMA_10834_DSB_M9_misf [endoplasmic reticulum] => 10 glutathione disulfide [endoplasmic reticulum] + 10 hydrogen peroxide [endoplasmic reticulum] + KLMA_10834_DSB_M9_misf2 [endoplasmic reticulum]

497. KLMA 10834 DSB M9 cycle accumulation sec acc kar2p complex
   120 H2O[endoplasmic reticulum] + 120 ATP [endoplasmic reticulum] + KLMA_10834_DSB_M9_misf2 [endoplasmic reticulum] => 120 H+[endoplasmic reticulum] + 120 phosphate [endoplasmic reticulum] + 120 ADP [endoplasmic reticulum] + KLMA_10834_DSB_M9_misfolding_acc [endoplasmic reticulum]

498. KLMA_20008_OG_M1_ERNG_NG_OSTC_complex ER N-glycosylation
   3 Glucose(3)Mannose(9)GlucoseNAc(2)-PP-dolichol [endoplasmic reticulum] + KLMA_20008_OG_M1 [endoplasmic reticulum] => 3 dolichyl phosphate[endoplasmic reticulum] + KLMA_20008_OG_M1_G3M9 [endoplasmic reticulum]

499. KLMA_20008_OG_M1_ERNG_FLI_NG_Cwh41p_complex ER Glycan trimming I
   3 H2O[endoplasmic reticulum] + KLMA_20008_OG_M1_G3M9 [endoplasmic reticulum] => 3 D-glucose[endoplasmic reticulum] + KLMA_20008_OG_M1_G2M9 [endoplasmic reticulum]

500. KLMA_20008_OG_M1_ERNG_FLII_NG_Rot2p_complex ER Glycan trimming II
   3 H2O[endoplasmic reticulum] + KLMA_20008_OG_M1_G2M9 [endoplasmic reticulum] => 3 D-glucose[endoplasmic reticulum] + KLMA_20008_OG_M1_G1M9 [endoplasmic reticulum]

501. KLMA_20008_OG_M1_ERNG_FLIII_NG_Rot2p_complex ER Glycan trimming III
   3 H2O[endoplasmic reticulum] + KLMA_20008_OG_M1_G1M9 [endoplasmic reticulum] => 3 D-glucose[endoplasmic reticulum] + KLMA_20008_OG_M1_M9 [endoplasmic reticulum]

502. KLMA_20008_OG_M1_ERNG_FLIV_NG_Mns1p_complex ER demanosylation I
   3 H2O[endoplasmic reticulum] + KLMA_20008_OG_M1_M9 [endoplasmic reticulum] => 3 D-mannose [endoplasmic reticulum] + KLMA_20008_OG_M1_M8 [endoplasmic reticulum]

503. KLMA_20008_OG_M1_M8_COPII_TransM_ERGL1B_sec_Sec12p_Sar1p_Sec23p_Sec24p_Bet1p_Bos1p_complex Pre budding complex forming for soluble proteins
   H2O[endoplasmic reticulum] + GTP [endoplasmic reticulum] + KLMA_20008_OG_M1_M8 [endoplasmic reticulum] => H+[endoplasmic reticulum] + GDP [endoplasmic reticulum] + phosphate [endoplasmic reticulum] + KLMA_20008_OG_M1_M8_COP_coated [endoplasmic reticulum]

504. KLMA_20008_OG_M1_M8_COPII_common_ERGLA_Sec12p_Sar1p_Sec23p_Sec24p_Erv29p COPII formation
   KLMA_20008_OG_M1_M8_COP_coated [endoplasmic reticulum] => KLMA 20008 OG M1 M8 COP coated [cytoplasm]

505. KLMA_20008_OG_M1_M8_COPII_common_ERGLA_Ypt1p_Uso1p_bug1p_Bet3p_Bet5p_Trs20p_Trs23p_Trs31p_Trs33p COPII fusion
   H2O [cytoplasm] + GTP [cytoplasm] + KLMA 20008 OG M1 M8 COP coated [cytoplasm] => H+ [cytoplasm] + phosphate [cytoplasm] + GDP [cytoplasm] + KLMA 20008 OG M1 M8[Golgi] [Golgi]

506. KLMA 20008 OG M1 M9 ERAD misfold sec Kar2p complex
   18 H2O[endoplasmic reticulum] + 18 ATP [endoplasmic reticulum] + KLMA_20008_OG_M1_M9 [endoplasmic reticulum] => 18 H+[endoplasmic reticulum] + 18 phosphate [endoplasmic reticulum] + 18 ADP [endoplasmic reticulum] + KLMA_20008_OG_M1_M9_misf [endoplasmic reticulum]

507. KLMA_20085_GPI_G6_ERNG_NG_OSTC_complex ER N-glycosylation
   Glucose(3)Mannose(9)GlucoseNAc(2)-PP-dolichol [endoplasmic reticulum] + KLMA_20085_GPI_G6 [endoplasmic reticulum] => dolichyl phosphate[endoplasmic reticulum] + KLMA_20085_GPI_G6_G3M9 [endoplasmic reticulum]

508. KLMA_20085_GPI_G6_ERNG_FLI_NG_Cwh41p_complex ER Glycan trimming I
   H2O[endoplasmic reticulum] + KLMA_20085_GPI_G6_G3M9 [endoplasmic reticulum] => D-glucose[endoplasmic reticulum] + KLMA_20085_GPI_G6_G2M9 [endoplasmic reticulum]

509. KLMA_20085_GPI_G6_ERNG_FLII_NG_Rot2p_complex ER Glycan trimming II
   H2O[endoplasmic reticulum] + KLMA_20085_GPI_G6_G2M9 [endoplasmic reticulum] => D-glucose[endoplasmic reticulum] + KLMA_20085_GPI_G6_G1M9 [endoplasmic reticulum]

510. KLMA_20085_GPI_G6_ERNG_FLIII_NG_Rot2p_complex ER Glycan trimming III
   H2O[endoplasmic reticulum] + KLMA_20085_GPI_G6_G1M9 [endoplasmic reticulum] => D-glucose[endoplasmic reticulum] + KLMA_20085_GPI_G6_M9 [endoplasmic reticulum]

511. KLMA_20085_GPI_G6_ERNG_FLIV_NG_Mns1p_complex ER demanosylation I
   H2O[endoplasmic reticulum] + KLMA_20085_GPI_G6_M9 [endoplasmic reticulum] => D-mannose [endoplasmic reticulum] + KLMA_20085_GPI_G6_M8 [endoplasmic reticulum]

512. KLMA_20085_GPI_G6_M8_COPII_GPI_ERGL1C_sec_Sec12p_Sar1p_Sec23p_Sec24p_Emp24p_Erp1p_Erp2p_Erv25p_Bos1p_Bet1p_complex Pre budding complex forming for GPI-anchored proteins
   H2O[endoplasmic reticulum] + GTP [endoplasmic reticulum] + KLMA_20085_GPI_G6_M8 [endoplasmic reticulum] => H+[endoplasmic reticulum] + GDP [endoplasmic reticulum] + phosphate [endoplasmic reticulum] + KLMA_20085_GPI_G6_M8_GPI_G1_COP [endoplasmic reticulum]

513. KLMA_20085_GPI_G6_M8_COPII_GPI_ERGLB_Sec13p_Sec31p_Sec16p_Sed4p_Sec5p_Sec17p COPII formation
   KLMA_20085_GPI_G6_M8_GPI_G1_COP [endoplasmic reticulum] => KLMA 20085 GPI G6 M8 GPI G2 COP [cytoplasm]

514. KLMA_20085_GPI_G6_M8_COPII_GPI_ERGLB_Ypt1p_Uso1p_bug1p_Bet3p_Bet5p_Trs20p_Trs23p_Trs31p_Trs33p COPII fusion
   H2O [cytoplasm] + GTP [cytoplasm] + KLMA 20085 GPI G6 M8 GPI G2 COP [cytoplasm] => H+ [cytoplasm] + phosphate [cytoplasm] + GDP [cytoplasm] + KLMA 20085 GPI G6 M8[Golgi] [Golgi]

515. KLMA 20085 GPI G6 M9 ERAD misfold sec Kar2p complex
   5 H2O[endoplasmic reticulum] + 5 ATP [endoplasmic reticulum] + KLMA_20085_GPI_G6_M9 [endoplasmic reticulum] => 5 H+[endoplasmic reticulum] + 5 phosphate [endoplasmic reticulum] + 5 ADP [endoplasmic reticulum] + KLMA_20085_GPI_G6_M9_misf [endoplasmic reticulum]

516. KLMA_20114_OG_M1_ERNG_NG_OSTC_complex ER N-glycosylation
   Glucose(3)Mannose(9)GlucoseNAc(2)-PP-dolichol [endoplasmic reticulum] + KLMA_20114_OG_M1 [endoplasmic reticulum] => dolichyl phosphate[endoplasmic reticulum] + KLMA_20114_OG_M1_G3M9 [endoplasmic reticulum]

517. KLMA_20114_OG_M1_ERNG_FLI_NG_Cwh41p_complex ER Glycan trimming I
   H2O[endoplasmic reticulum] + KLMA_20114_OG_M1_G3M9 [endoplasmic reticulum] => D-glucose[endoplasmic reticulum] + KLMA_20114_OG_M1_G2M9 [endoplasmic reticulum]

518. KLMA_20114_OG_M1_ERNG_FLII_NG_Rot2p_complex ER Glycan trimming II
   H2O[endoplasmic reticulum] + KLMA_20114_OG_M1_G2M9 [endoplasmic reticulum] => D-glucose[endoplasmic reticulum] + KLMA_20114_OG_M1_G1M9 [endoplasmic reticulum]

519. KLMA_20114_OG_M1_ERNG_FLIII_NG_Rot2p_complex ER Glycan trimming III
   H2O[endoplasmic reticulum] + KLMA_20114_OG_M1_G1M9 [endoplasmic reticulum] => D-glucose[endoplasmic reticulum] + KLMA_20114_OG_M1_M9 [endoplasmic reticulum]

520. KLMA_20114_OG_M1_ERNG_FLIV_NG_Mns1p_complex ER demanosylation I
   H2O[endoplasmic reticulum] + KLMA_20114_OG_M1_M9 [endoplasmic reticulum] => D-mannose [endoplasmic reticulum] + KLMA_20114_OG_M1_M8 [endoplasmic reticulum]

521. KLMA_20114_OG_M1_M8_COPII_TransM_ERGL1B_sec_Sec12p_Sar1p_Sec23p_Sec24p_Bet1p_Bos1p_complex Pre budding complex forming for soluble proteins
   H2O[endoplasmic reticulum] + GTP [endoplasmic reticulum] + KLMA_20114_OG_M1_M8 [endoplasmic reticulum] => H+[endoplasmic reticulum] + GDP [endoplasmic reticulum] + phosphate [endoplasmic reticulum] + KLMA_20114_OG_M1_M8_COP_coated [endoplasmic reticulum]

522. KLMA_20114_OG_M1_M8_COPII_common_ERGLA_Sec12p_Sar1p_Sec23p_Sec24p_Erv29p COPII formation
   KLMA_20114_OG_M1_M8_COP_coated [endoplasmic reticulum] => KLMA 20114 OG M1 M8 COP coated [cytoplasm]

523. KLMA_20114_OG_M1_M8_COPII_common_ERGLA_Ypt1p_Uso1p_bug1p_Bet3p_Bet5p_Trs20p_Trs23p_Trs31p_Trs33p COPII fusion
   H2O [cytoplasm] + GTP [cytoplasm] + KLMA 20114 OG M1 M8 COP coated [cytoplasm] => H+ [cytoplasm] + phosphate [cytoplasm] + GDP [cytoplasm] + KLMA 20114 OG M1 M8[Golgi] [Golgi]

524. KLMA 20114 OG M1 M9 ERAD misfold sec Kar2p complex
   12 H2O[endoplasmic reticulum] + 12 ATP [endoplasmic reticulum] + KLMA_20114_OG_M1_M9 [endoplasmic reticulum] => 12 H+[endoplasmic reticulum] + 12 phosphate [endoplasmic reticulum] + 12 ADP [endoplasmic reticulum] + KLMA_20114_OG_M1_M9_misf [endoplasmic reticulum]

525. KLMA_20151_ERNG_NG_OSTC_complex ER N-glycosylation
   3 Glucose(3)Mannose(9)GlucoseNAc(2)-PP-dolichol [endoplasmic reticulum] + KLMA_20151 [endoplasmic reticulum] => 3 dolichyl phosphate[endoplasmic reticulum] + KLMA_20151_G3M9 [endoplasmic reticulum]

526. KLMA_20151_ERNG_FLI_NG_Cwh41p_complex ER Glycan trimming I
   3 H2O[endoplasmic reticulum] + KLMA_20151_G3M9 [endoplasmic reticulum] => 3 D-glucose[endoplasmic reticulum] + KLMA_20151_G2M9 [endoplasmic reticulum]

527. KLMA_20151_ERNG_FLII_NG_Rot2p_complex ER Glycan trimming II
   3 H2O[endoplasmic reticulum] + KLMA_20151_G2M9 [endoplasmic reticulum] => 3 D-glucose[endoplasmic reticulum] + KLMA_20151_G1M9 [endoplasmic reticulum]

528. KLMA_20151_ERNG_FLIII_NG_Rot2p_complex ER Glycan trimming III
   3 H2O[endoplasmic reticulum] + KLMA_20151_G1M9 [endoplasmic reticulum] => 3 D-glucose[endoplasmic reticulum] + KLMA_20151_M9 [endoplasmic reticulum]

529. KLMA_20151_ERNG_FLIV_NG_Mns1p_complex ER demanosylation I
   3 H2O[endoplasmic reticulum] + KLMA_20151_M9 [endoplasmic reticulum] => 3 D-mannose [endoplasmic reticulum] + KLMA_20151_M8 [endoplasmic reticulum]

530. KLMA_20151_M8_COPII_TransM_ERGL1B_sec_Sec12p_Sar1p_Sec23p_Sec24p_Bet1p_Bos1p_complex Pre budding complex forming for soluble proteins
   H2O[endoplasmic reticulum] + GTP [endoplasmic reticulum] + KLMA_20151_M8 [endoplasmic reticulum] => H+[endoplasmic reticulum] + GDP [endoplasmic reticulum] + phosphate [endoplasmic reticulum] + KLMA_20151_M8_COP_coated [endoplasmic reticulum]

531. KLMA_20151_M8_COPII_common_ERGLA_Sec12p_Sar1p_Sec23p_Sec24p_Erv29p COPII formation
   KLMA_20151_M8_COP_coated [endoplasmic reticulum] => KLMA 20151 M8 COP coated [cytoplasm]

532. KLMA_20151_M8_COPII_common_ERGLA_Ypt1p_Uso1p_bug1p_Bet3p_Bet5p_Trs20p_Trs23p_Trs31p_Trs33p COPII fusion
   H2O [cytoplasm] + GTP [cytoplasm] + KLMA 20151 M8 COP coated [cytoplasm] => H+ [cytoplasm] + phosphate [cytoplasm] + GDP [cytoplasm] + KLMA 20151 M8[Golgi] [Golgi]

533. KLMA 20151 M9 ERAD misfold sec Kar2p complex
   14 H2O[endoplasmic reticulum] + 14 ATP [endoplasmic reticulum] + KLMA_20151_M9 [endoplasmic reticulum] => 14 H+[endoplasmic reticulum] + 14 phosphate [endoplasmic reticulum] + 14 ADP [endoplasmic reticulum] + KLMA_20151_M9_misf [endoplasmic reticulum]

534. KLMA_20221_ERNG_NG_OSTC_complex ER N-glycosylation
   2 Glucose(3)Mannose(9)GlucoseNAc(2)-PP-dolichol [endoplasmic reticulum] + KLMA_20221 [endoplasmic reticulum] => 2 dolichyl phosphate[endoplasmic reticulum] + KLMA_20221_G3M9 [endoplasmic reticulum]

535. KLMA_20221_ERNG_FLI_NG_Cwh41p_complex ER Glycan trimming I
   2 H2O[endoplasmic reticulum] + KLMA_20221_G3M9 [endoplasmic reticulum] => 2 D-glucose[endoplasmic reticulum] + KLMA_20221_G2M9 [endoplasmic reticulum]

536. KLMA_20221_ERNG_FLII_NG_Rot2p_complex ER Glycan trimming II
   2 H2O[endoplasmic reticulum] + KLMA_20221_G2M9 [endoplasmic reticulum] => 2 D-glucose[endoplasmic reticulum] + KLMA_20221_G1M9 [endoplasmic reticulum]

537. KLMA_20221_ERNG_FLIII_NG_Rot2p_complex ER Glycan trimming III
   2 H2O[endoplasmic reticulum] + KLMA_20221_G1M9 [endoplasmic reticulum] => 2 D-glucose[endoplasmic reticulum] + KLMA_20221_M9 [endoplasmic reticulum]

538. KLMA_20221_ERNG_FLIV_NG_Mns1p_complex ER demanosylation I
   2 H2O[endoplasmic reticulum] + KLMA_20221_M9 [endoplasmic reticulum] => 2 D-mannose [endoplasmic reticulum] + KLMA_20221_M8 [endoplasmic reticulum]

539. KLMA_20221_M8_COPII_TransM_ERGL1B_sec_Sec12p_Sar1p_Sec23p_Sec24p_Bet1p_Bos1p_complex Pre budding complex forming for soluble proteins
   H2O[endoplasmic reticulum] + GTP [endoplasmic reticulum] + KLMA_20221_M8 [endoplasmic reticulum] => H+[endoplasmic reticulum] + GDP [endoplasmic reticulum] + phosphate [endoplasmic reticulum] + KLMA_20221_M8_COP_coated [endoplasmic reticulum]

540. KLMA_20221_M8_COPII_common_ERGLA_Sec12p_Sar1p_Sec23p_Sec24p_Erv29p COPII formation
   KLMA_20221_M8_COP_coated [endoplasmic reticulum] => KLMA 20221 M8 COP coated [cytoplasm]

541. KLMA_20221_M8_COPII_common_ERGLA_Ypt1p_Uso1p_bug1p_Bet3p_Bet5p_Trs20p_Trs23p_Trs31p_Trs33p COPII fusion
   H2O [cytoplasm] + GTP [cytoplasm] + KLMA 20221 M8 COP coated [cytoplasm] => H+ [cytoplasm] + phosphate [cytoplasm] + GDP [cytoplasm] + KLMA 20221 M8[Golgi] [Golgi]

542. KLMA 20221 M9 ERAD misfold sec Kar2p complex
   14 H2O[endoplasmic reticulum] + 14 ATP [endoplasmic reticulum] + KLMA_20221_M9 [endoplasmic reticulum] => 14 H+[endoplasmic reticulum] + 14 phosphate [endoplasmic reticulum] + 14 ADP [endoplasmic reticulum] + KLMA_20221_M9_misf [endoplasmic reticulum]

543. KLMA_20272_OG_M1_ERNG_NG_OSTC_complex ER N-glycosylation
   3 Glucose(3)Mannose(9)GlucoseNAc(2)-PP-dolichol [endoplasmic reticulum] + KLMA_20272_OG_M1 [endoplasmic reticulum] => 3 dolichyl phosphate[endoplasmic reticulum] + KLMA_20272_OG_M1_G3M9 [endoplasmic reticulum]

544. KLMA_20272_OG_M1_ERNG_FLI_NG_Cwh41p_complex ER Glycan trimming I
   3 H2O[endoplasmic reticulum] + KLMA_20272_OG_M1_G3M9 [endoplasmic reticulum] => 3 D-glucose[endoplasmic reticulum] + KLMA_20272_OG_M1_G2M9 [endoplasmic reticulum]

545. KLMA_20272_OG_M1_ERNG_FLII_NG_Rot2p_complex ER Glycan trimming II
   3 H2O[endoplasmic reticulum] + KLMA_20272_OG_M1_G2M9 [endoplasmic reticulum] => 3 D-glucose[endoplasmic reticulum] + KLMA_20272_OG_M1_G1M9 [endoplasmic reticulum]

546. KLMA_20272_OG_M1_ERNG_FLIII_NG_Rot2p_complex ER Glycan trimming III
   3 H2O[endoplasmic reticulum] + KLMA_20272_OG_M1_G1M9 [endoplasmic reticulum] => 3 D-glucose[endoplasmic reticulum] + KLMA_20272_OG_M1_M9 [endoplasmic reticulum]

547. KLMA_20272_OG_M1_ERNG_FLIV_NG_Mns1p_complex ER demanosylation I
   3 H2O[endoplasmic reticulum] + KLMA_20272_OG_M1_M9 [endoplasmic reticulum] => 3 D-mannose [endoplasmic reticulum] + KLMA_20272_OG_M1_M8 [endoplasmic reticulum]

548. KLMA_20272_OG_M1_M8_s_COPII_normal_ERGL1A_sec_Sec12p_Sar1p_Sec23p_Sec24p_Erv29p_Bet1p_Bos1p_complex Pre budding complex forming for soluble proteins
   H2O[endoplasmic reticulum] + GTP [endoplasmic reticulum] + KLMA_20272_OG_M1_M8 [endoplasmic reticulum] => H+[endoplasmic reticulum] + GDP [endoplasmic reticulum] + phosphate [endoplasmic reticulum] + KLMA_20272_OG_M1_M8_COP_coated [endoplasmic reticulum]

549. KLMA_20272_OG_M1_M8_COPII_common_ERGLA_Sec12p_Sar1p_Sec23p_Sec24p_Erv29p COPII formation
   KLMA_20272_OG_M1_M8_COP_coated [endoplasmic reticulum] => KLMA 20272 OG M1 M8 COP coated [cytoplasm]

550. KLMA_20272_OG_M1_M8_COPII_common_ERGLA_Ypt1p_Uso1p_bug1p_Bet3p_Bet5p_Trs20p_Trs23p_Trs31p_Trs33p COPII fusion
   H2O [cytoplasm] + GTP [cytoplasm] + KLMA 20272 OG M1 M8 COP coated [cytoplasm] => H+ [cytoplasm] + phosphate [cytoplasm] + GDP [cytoplasm] + KLMA 20272 OG M1 M8[Golgi] [Golgi]

551. KLMA 20272 OG M1 M9 ERAD misfold sec Kar2p complex
   22 H2O[endoplasmic reticulum] + 22 ATP [endoplasmic reticulum] + KLMA_20272_OG_M1_M9 [endoplasmic reticulum] => 22 H+[endoplasmic reticulum] + 22 phosphate [endoplasmic reticulum] + 22 ADP [endoplasmic reticulum] + KLMA_20272_OG_M1_M9_misf [endoplasmic reticulum]

552. KLMA_20284_ERNG_NG_OSTC_complex ER N-glycosylation
   Glucose(3)Mannose(9)GlucoseNAc(2)-PP-dolichol [endoplasmic reticulum] + KLMA_20284 [endoplasmic reticulum] => dolichyl phosphate[endoplasmic reticulum] + KLMA_20284_G3M9 [endoplasmic reticulum]

553. KLMA_20284_ERNG_FLI_NG_Cwh41p_complex ER Glycan trimming I
   H2O[endoplasmic reticulum] + KLMA_20284_G3M9 [endoplasmic reticulum] => D-glucose[endoplasmic reticulum] + KLMA_20284_G2M9 [endoplasmic reticulum]

554. KLMA_20284_ERNG_FLII_NG_Rot2p_complex ER Glycan trimming II
   H2O[endoplasmic reticulum] + KLMA_20284_G2M9 [endoplasmic reticulum] => D-glucose[endoplasmic reticulum] + KLMA_20284_G1M9 [endoplasmic reticulum]

555. KLMA_20284_ERNG_FLIII_NG_Rot2p_complex ER Glycan trimming III
   H2O[endoplasmic reticulum] + KLMA_20284_G1M9 [endoplasmic reticulum] => D-glucose[endoplasmic reticulum] + KLMA_20284_M9 [endoplasmic reticulum]

556. KLMA_20284_ERNG_FLIV_NG_Mns1p_complex ER demanosylation I
   H2O[endoplasmic reticulum] + KLMA_20284_M9 [endoplasmic reticulum] => D-mannose [endoplasmic reticulum] + KLMA_20284_M8 [endoplasmic reticulum]

557. KLMA_20284_M8_COPII_TransM_ERGL1B_sec_Sec12p_Sar1p_Sec23p_Sec24p_Bet1p_Bos1p_complex Pre budding complex forming for soluble proteins
   H2O[endoplasmic reticulum] + GTP [endoplasmic reticulum] + KLMA_20284_M8 [endoplasmic reticulum] => H+[endoplasmic reticulum] + GDP [endoplasmic reticulum] + phosphate [endoplasmic reticulum] + KLMA_20284_M8_COP_coated [endoplasmic reticulum]

558. KLMA_20284_M8_COPII_common_ERGLA_Sec12p_Sar1p_Sec23p_Sec24p_Erv29p COPII formation
   KLMA_20284_M8_COP_coated [endoplasmic reticulum] => KLMA 20284 M8 COP coated [cytoplasm]

559. KLMA_20284_M8_COPII_common_ERGLA_Ypt1p_Uso1p_bug1p_Bet3p_Bet5p_Trs20p_Trs23p_Trs31p_Trs33p COPII fusion
   H2O [cytoplasm] + GTP [cytoplasm] + KLMA 20284 M8 COP coated [cytoplasm] => H+ [cytoplasm] + phosphate [cytoplasm] + GDP [cytoplasm] + KLMA 20284 M8[Golgi] [Golgi]

560. KLMA 20284 M9 ERAD misfold sec Kar2p complex
   14 H2O[endoplasmic reticulum] + 14 ATP [endoplasmic reticulum] + KLMA_20284_M9 [endoplasmic reticulum] => 14 H+[endoplasmic reticulum] + 14 phosphate [endoplasmic reticulum] + 14 ADP [endoplasmic reticulum] + KLMA_20284_M9_misf [endoplasmic reticulum]

561. KLMA_20319_ERNG_NG_OSTC_complex ER N-glycosylation
   Glucose(3)Mannose(9)GlucoseNAc(2)-PP-dolichol [endoplasmic reticulum] + KLMA_20319 [endoplasmic reticulum] => dolichyl phosphate[endoplasmic reticulum] + KLMA_20319_G3M9 [endoplasmic reticulum]

562. KLMA_20319_ERNG_FLI_NG_Cwh41p_complex ER Glycan trimming I
   H2O[endoplasmic reticulum] + KLMA_20319_G3M9 [endoplasmic reticulum] => D-glucose[endoplasmic reticulum] + KLMA_20319_G2M9 [endoplasmic reticulum]

563. KLMA_20319_ERNG_FLII_NG_Rot2p_complex ER Glycan trimming II
   H2O[endoplasmic reticulum] + KLMA_20319_G2M9 [endoplasmic reticulum] => D-glucose[endoplasmic reticulum] + KLMA_20319_G1M9 [endoplasmic reticulum]

564. KLMA_20319_ERNG_FLIII_NG_Rot2p_complex ER Glycan trimming III
   H2O[endoplasmic reticulum] + KLMA_20319_G1M9 [endoplasmic reticulum] => D-glucose[endoplasmic reticulum] + KLMA_20319_M9 [endoplasmic reticulum]

565. KLMA_20319_ERNG_FLIV_NG_Mns1p_complex ER demanosylation I
   H2O[endoplasmic reticulum] + KLMA_20319_M9 [endoplasmic reticulum] => D-mannose [endoplasmic reticulum] + KLMA_20319_M8 [endoplasmic reticulum]

566. KLMA_20319_M8_COPII_TransM_ERGL1B_sec_Sec12p_Sar1p_Sec23p_Sec24p_Bet1p_Bos1p_complex Pre budding complex forming for soluble proteins
   H2O[endoplasmic reticulum] + GTP [endoplasmic reticulum] + KLMA_20319_M8 [endoplasmic reticulum] => H+[endoplasmic reticulum] + GDP [endoplasmic reticulum] + phosphate [endoplasmic reticulum] + KLMA_20319_M8_COP_coated [endoplasmic reticulum]

567. KLMA_20319_M8_COPII_common_ERGLA_Sec12p_Sar1p_Sec23p_Sec24p_Erv29p COPII formation
   KLMA_20319_M8_COP_coated [endoplasmic reticulum] => KLMA 20319 M8 COP coated [cytoplasm]

568. KLMA_20319_M8_COPII_common_ERGLA_Ypt1p_Uso1p_bug1p_Bet3p_Bet5p_Trs20p_Trs23p_Trs31p_Trs33p COPII fusion
   H2O [cytoplasm] + GTP [cytoplasm] + KLMA 20319 M8 COP coated [cytoplasm] => H+ [cytoplasm] + phosphate [cytoplasm] + GDP [cytoplasm] + KLMA 20319 M8[Golgi] [Golgi]

569. KLMA 20319 M9 ERAD misfold sec Kar2p complex
   7 H2O[endoplasmic reticulum] + 7 ATP [endoplasmic reticulum] + KLMA_20319_M9 [endoplasmic reticulum] => 7 H+[endoplasmic reticulum] + 7 phosphate [endoplasmic reticulum] + 7 ADP [endoplasmic reticulum] + KLMA_20319_M9_misf [endoplasmic reticulum]

570. KLMA_20366_ERNG_NG_OSTC_complex ER N-glycosylation
   2 Glucose(3)Mannose(9)GlucoseNAc(2)-PP-dolichol [endoplasmic reticulum] + KLMA_20366 [endoplasmic reticulum] => 2 dolichyl phosphate[endoplasmic reticulum] + KLMA_20366_G3M9 [endoplasmic reticulum]

571. KLMA_20366_ERNG_FLI_NG_Cwh41p_complex ER Glycan trimming I
   2 H2O[endoplasmic reticulum] + KLMA_20366_G3M9 [endoplasmic reticulum] => 2 D-glucose[endoplasmic reticulum] + KLMA_20366_G2M9 [endoplasmic reticulum]

572. KLMA_20366_ERNG_FLII_NG_Rot2p_complex ER Glycan trimming II
   2 H2O[endoplasmic reticulum] + KLMA_20366_G2M9 [endoplasmic reticulum] => 2 D-glucose[endoplasmic reticulum] + KLMA_20366_G1M9 [endoplasmic reticulum]

573. KLMA_20366_ERNG_FLIII_NG_Rot2p_complex ER Glycan trimming III
   2 H2O[endoplasmic reticulum] + KLMA_20366_G1M9 [endoplasmic reticulum] => 2 D-glucose[endoplasmic reticulum] + KLMA_20366_M9 [endoplasmic reticulum]

574. KLMA_20366_ERNG_FLIV_NG_Mns1p_complex ER demanosylation I
   2 H2O[endoplasmic reticulum] + KLMA_20366_M9 [endoplasmic reticulum] => 2 D-mannose [endoplasmic reticulum] + KLMA_20366_M8 [endoplasmic reticulum]

575. KLMA_20366_M8_COPII_TransM_ERGL1B_sec_Sec12p_Sar1p_Sec23p_Sec24p_Bet1p_Bos1p_complex Pre budding complex forming for soluble proteins
   H2O[endoplasmic reticulum] + GTP [endoplasmic reticulum] + KLMA_20366_M8 [endoplasmic reticulum] => H+[endoplasmic reticulum] + GDP [endoplasmic reticulum] + phosphate [endoplasmic reticulum] + KLMA_20366_M8_COP_coated [endoplasmic reticulum]

576. KLMA_20366_M8_COPII_common_ERGLA_Sec12p_Sar1p_Sec23p_Sec24p_Erv29p COPII formation
   KLMA_20366_M8_COP_coated [endoplasmic reticulum] => KLMA 20366 M8 COP coated [cytoplasm]

577. KLMA_20366_M8_COPII_common_ERGLA_Ypt1p_Uso1p_bug1p_Bet3p_Bet5p_Trs20p_Trs23p_Trs31p_Trs33p COPII fusion
   H2O [cytoplasm] + GTP [cytoplasm] + KLMA 20366 M8 COP coated [cytoplasm] => H+ [cytoplasm] + phosphate [cytoplasm] + GDP [cytoplasm] + KLMA 20366 M8[Golgi] [Golgi]

578. KLMA 20366 M9 ERAD misfold sec Kar2p complex
   13 H2O[endoplasmic reticulum] + 13 ATP [endoplasmic reticulum] + KLMA_20366_M9 [endoplasmic reticulum] => 13 H+[endoplasmic reticulum] + 13 phosphate [endoplasmic reticulum] + 13 ADP [endoplasmic reticulum] + KLMA_20366_M9_misf [endoplasmic reticulum]

579. KLMA_20402_ERNG_NG_OSTC_complex ER N-glycosylation
   Glucose(3)Mannose(9)GlucoseNAc(2)-PP-dolichol [endoplasmic reticulum] + KLMA_20402 [endoplasmic reticulum] => dolichyl phosphate[endoplasmic reticulum] + KLMA_20402_G3M9 [endoplasmic reticulum]

Subsystem: Transport